# Styrene degradation - Streptococcus dysgalactiae subsp. equisimilis 167
KEGG pathway sdq00643
Organism: Streptococcus dysgalactiae subsp. equisimilis 167 (Prokaryotes > Bacteria > Bacilli > Streptococcus)
The steps and any description are KEGG's general ones. This genome's genes are matched to them by orthology.
Class: Metabolism > Xenobiotics biodegradation and metabolism

Reactions
- Acrylamide => Acrylic acid. Acrylic acid + Ammonia <=> Acrylamide + H2O (R05551, EC 3.5.1.4). Catalysed by amidase: SDSE167_1235.
- 3-Vinylcatechol => 2-Hydroxy-6-oxoocta-2,4,7-trienoate. 3-Vinylcatechol + Oxygen <=> 2-Hydroxy-6-oxoocta-2,4,7-trienoate (R05404, EC 1.13.11.2). Catalysed by catechol 2,3-dioxygenase: SDSE167_2171.
- 2-Phenylacetamide => Phenylacetic acid. 2-Phenylacetamide + H2O <=> Phenylacetic acid + Ammonia (R02540, EC 3.5.1.4). Catalysed by amidase: SDSE167_1235.
